KBase model GCF_000325705.1: Phenylalanine, tyrosine and tryptophan biosynthesis
Organism: Echinicola vietnamensis DSM 17526
19 reactions and 19 genes.
The model file names no subsystems; reactions are grouped by the subsystem or pathway that their identifiers have in BiGG, VMH, KEGG or MetaCyc, so a group may be only a fragment of its pathway.

1. ATP:shikimate 3-phosphotransferase (rxn01739_c0), EC 2.7.1.71
   ATP + Shikimate <=> ADP + H+ + 3-phosphoshikimate  (cytosol)
   Genes: ECHVI_RS00685

2. Phosphoenolpyruvate:3-phosphoshikimate 5-O-(1-carboxyvinyl)-transferase (rxn02476_c0), EC 2.5.1.19
   Phosphoenolpyruvate + 3-phosphoshikimate <=> Phosphate + 5-O--1-Carboxyvinyl-3-phosphoshikimate  (cytosol)
   Genes: ECHVI_RS00605

3. 5-O-(1-Carboxyvinyl)-3-phosphoshikimate phosphate-lyase (chorismate-forming) (rxn01255_c0), EC 4.2.3.5
   5-O--1-Carboxyvinyl-3-phosphoshikimate => Phosphate + Chorismate  (cytosol)
   Genes: ECHVI_RS07435

4. Chorismate pyruvate-lyase (amino-accepting) (rxn00727_c0), EC 4.1.3.27
   L-Glutamine + Chorismate => Pyruvate + L-Glutamate + H+ + Anthranilate  (cytosol)
   Genes: ECHVI_RS12215 and ECHVI_RS12225

5. N-(5-Phospho-D-ribosyl)anthranilate:pyrophosphate phosphoribosyl-transferase (rxn00791_c0), EC 2.4.2.18
   Anthranilate + PRPP => PPi + H+ + N-5-phosphoribosyl-anthranilate  (cytosol)
   Genes: ECHVI_RS12230

6. N-(5-Phospho-beta-D-ribosyl)anthranilate ketol-isomerase (rxn02508_c0), EC 5.3.1.24
   N-5-phosphoribosyl-anthranilate <=> 1-(2-carboxyphenylamino)-1-deoxyribulose 5-phosphate  (cytosol)
   Genes: ECHVI_RS12240 and ECHVI_RS17415

7. 1-(2-Carboxyphenylamino)-1-deoxy-D-ribulose-5-phosphate carboxy-lyase(cyclizing) (rxn02507_c0), EC 4.1.1.48
   H+ + 1-(2-carboxyphenylamino)-1-deoxyribulose 5-phosphate => H2O + CO2 + Indoleglycerol phosphate  (cytosol)
   Genes: ECHVI_RS12235

8. (1S,2R)-1-C-(indol-3-yl)glycerol 3-phosphate D-glyceraldehyde-3-phosphate-lyase (rxn01682_c0), EC 4.1.2.8, 4.2.1.20
   Indoleglycerol phosphate <=> Glyceraldehyde3-phosphate + indol  (cytosol)
   Genes: ECHVI_RS12250 and ECHVI_RS12245

9. L-serine hydro-lyase (adding indole; L-tryptophan-forming) (rxn00474_c0), EC 4.2.1.122, 4.2.1.20
   L-Serine + indol => H2O + L-Tryptophan  (cytosol)
   Genes: ECHVI_RS12250 and ECHVI_RS12245

10. chorismate pyruvate-lyase (amino-accepting; anthranilate-forming) (rxn00726_c0), EC 4.1.3.27
   NH3 + Chorismate => H2O + Pyruvate + H+ + Anthranilate  (cytosol)
   Genes: ECHVI_RS12215 and ECHVI_RS12225

11. Chorismate pyruvatemutase (rxn01256_c0), EC 5.4.99.5
   Chorismate => Prephenate  (cytosol)

12. Prephenate:NAD+ oxidoreductase(decarboxylating) (rxn01268_c0), EC 1.3.1.12
   NAD + Prephenate => NADH + CO2 + p-hydroxyphenylpyruvate  (cytosol)
   Genes: ECHVI_RS00620

13. Prephenate:NADP+ oxidoreductase(decarboxylating) (rxn01269_c0), EC 1.3.1.13
   NADP + Prephenate => NADPH + CO2 + p-hydroxyphenylpyruvate  (cytosol)
   Genes: ECHVI_RS00620

14. prephenate hydro-lyase (decarboxylating; phenylpyruvate-forming) (rxn01000_c0), EC 4.2.1.51, 4.2.1.91
   H+ + Prephenate => H2O + CO2 + Phenylpyruvate  (cytosol)
   Genes: ECHVI_RS00610

15. L-arogenate:2-oxoglutarate aminotransferase (rxn01270_c0), EC 2.6.1.57, 2.6.1.78
   Oxaloacetate + Pretyrosine <=> L-Aspartate + Prephenate  (cytosol)
   Genes: ECHVI_RS00615

16. Shikimate:NADP+ 3-oxidoreductase (rxn01740_c0), EC 1.1.1.25, 1.1.1.282
   NADP + Shikimate <=> NADPH + H+ + 3-Dehydroshikimate  (cytosol)
   Genes: ECHVI_RS05580

17. Phosphoenolpyruvate:D-erythrose-4-phosphate C-(1-carboxyvinyl)transferase (phosphate hydrolysing, 2-carboxy-2-oxoethyl-forming) (rxn01332_c0), EC 2.5.1.54, 4.1.2.15
   H2O + Phosphoenolpyruvate + D-Erythrose4-phosphate => Phosphate + DAHP  (cytosol)
   Genes: ECHVI_RS12255 and ECHVI_RS00595

18. 2-Dehydro-3-deoxy-D-arabino-heptonate 7-phosphate phosphate-lyase (cyclyzing) (rxn02212_c0), EC 4.2.3.4
   DAHP => Phosphate + 5-Dehydroquinate  (cytosol)
   Genes: ECHVI_RS00600

19. 3-Dehydroquinate hydro-lyase (rxn02213_c0), EC 4.2.1.10
   5-Dehydroquinate => H2O + 3-Dehydroshikimate  (cytosol)
   Genes: ECHVI_RS08875

Genes: ECHVI_RS12250, ECHVI_RS12245, ECHVI_RS00685, ECHVI_RS00620, ECHVI_RS00600, ECHVI_RS12215, ECHVI_RS12225, ECHVI_RS05580, ECHVI_RS00610, ECHVI_RS07435, ECHVI_RS00615, ECHVI_RS12240, ECHVI_RS17415, ECHVI_RS12230, ECHVI_RS00605, ECHVI_RS08875, ECHVI_RS12255, ECHVI_RS00595, ECHVI_RS12235